# Carbon metabolism - Candidatus Profftella armatura DC
KEGG pathway ssdc01200
Organism: Candidatus Profftella armatura DC (Prokaryotes > Bacteria > Betaproteobacteria > Profftella)
Projected from a reference pathway through KEGG orthologs, so not all of it need apply to this organism.
Only part of this genome's gene assignments is listed here.
Class: Pathway map

[Citrate cycle (TCA cycle, Krebs cycle) (module M00009, complete in this genome)]
1. Acetyl-CoA + Oxaloacetate <=> Citrate. Citrate + CoA <=> Acetyl-CoA + H2O + Oxaloacetate (R00351, EC 2.3.3.1). Catalysed by citrate synthase: gltA (SSDC_00420).
2. Citrate => Isocitrate. Citrate <=> cis-Aconitate + H2O (R01325, EC 4.2.1.3). Catalysed by aconitate hydratase A / 2-methylisocitrate dehydratase: acnA (SSDC_00390). Then: Isocitrate <=> cis-Aconitate + H2O (R01900, EC 4.2.1.3). Catalysed by aconitate hydratase A / 2-methylisocitrate dehydratase: acnA. Alternatively: Citrate <=> Isocitrate (R01324, EC 4.2.1.3). Catalysed by aconitate hydratase A / 2-methylisocitrate dehydratase: acnA.
3. Isocitrate => 2-Oxoglutarate. Isocitrate + NADP+ <=> Oxalosuccinate + NADPH + H+ (R01899, EC 1.1.1.42). Catalysed by isocitrate dehydrogenase: icd2 (SSDC_00960). Then: Oxalosuccinate <=> 2-Oxoglutarate + CO2 (R00268, EC 1.1.1.42). Catalysed by isocitrate dehydrogenase: icd2. Alternatively: Isocitrate + NADP+ <=> 2-Oxoglutarate + CO2 + NADPH + H+ (R00267, EC 1.1.1.42). Catalysed by isocitrate dehydrogenase: icd2.
4. 2-Oxoglutarate + Enzyme N6-(lipoyl)lysine => [Dihydrolipoyllysine-residue succinyltransferase] S-succinyldihydrolipoyllysine. 2-Oxoglutarate + Thiamin diphosphate <=> 3-Carboxy-1-hydroxypropyl-ThPP + CO2 (R00621, EC 1.2.4.2). Catalysed by 2-oxoglutarate dehydrogenase E1 component: sucA (SSDC_00425). Then: 3-Carboxy-1-hydroxypropyl-ThPP + Enzyme N6-(lipoyl)lysine <=> [Dihydrolipoyllysine-residue succinyltransferase] S-succinyldihydrolipoyllysine + Thiamin diphosphate (R03316, EC 1.2.4.2). Catalysed by 2-oxoglutarate dehydrogenase E1 component: sucA. Alternatively: 2-Oxoglutarate + Enzyme N6-(lipoyl)lysine <=> [Dihydrolipoyllysine-residue succinyltransferase] S-succinyldihydrolipoyllysine + CO2 (R01700, EC 1.2.4.2). Catalysed by 2-oxoglutarate dehydrogenase E1 component: sucA.
5. [Dihydrolipoyllysine-residue succinyltransferase] S-succinyldihydrolipoyllysine => Succinyl-CoA + Enzyme N6-(dihydrolipoyl)lysine. Succinyl-CoA + Enzyme N6-(dihydrolipoyl)lysine <=> CoA + [Dihydrolipoyllysine-residue succinyltransferase] S-succinyldihydrolipoyllysine (R02570, EC 2.3.1.61). Catalysed by 2-oxoglutarate dehydrogenase E2 component (dihydrolipoamide succinyltransferase): sucB (SSDC_00430).
6. Enzyme N6-(dihydrolipoyl)lysine => Enzyme N6-(lipoyl)lysine. Enzyme N6-(dihydrolipoyl)lysine + NAD+ <=> Enzyme N6-(lipoyl)lysine + NADH + H+ (R07618, EC 1.8.1.4). Catalysed by dihydrolipoyl dehydrogenase: odhL (SSDC_00435).
7. Succinyl-CoA <=> Succinate. ATP + Succinate + CoA <=> ADP + Orthophosphate + Succinyl-CoA (R00405, EC 6.2.1.5). Catalysed by succinyl-CoA synthetase alpha subunit: sucD (SSDC_01770); succinyl-CoA synthetase beta subunit: sucC (SSDC_01775).
8. Succinate <=> Fumarate. Quinone + Succinate <=> Hydroquinone + Fumarate (R02164, EC 1.3.5.1). Catalysed by succinate dehydrogenase flavoprotein subunit: sdhA (SSDC_00410); succinate dehydrogenase iron-sulfur subunit: sdhB (SSDC_00415); succinate dehydrogenase cytochrome b subunit: sdhC (SSDC_00400); succinate dehydrogenase membrane anchor subunit: sdhD (SSDC_00405).
9. Fumarate <=> (S)-Malate. (S)-Malate <=> Fumarate + H2O (R01082, EC 4.2.1.2). Catalysed by fumarate hydratase, class I: fumA (SSDC_01725).
10. (S)-Malate <=> Oxaloacetate. (S)-Malate + NAD+ <=> Oxaloacetate + NADH + H+ (R00342, EC 1.1.1.37). Catalysed by malate dehydrogenase: mdh (SSDC_00395).

[Further reactions]
  Acetyl-CoA => Malonyl-CoA. ATP + Acetyl-CoA + HCO3- <=> ADP + Orthophosphate + Malonyl-CoA (R00742, EC 6.4.1.2). Catalysed by acetyl-CoA carboxylase, biotin carboxylase subunit: accC (SSDC_00335); acetyl-CoA carboxylase carboxyl transferase subunit alpha: accA (SSDC_01400); acetyl-CoA carboxylase carboxyl transferase subunit beta: accD (SSDC_00540); acetyl-CoA carboxylase biotin carboxyl carrier protein: accB (SSDC_00340).
  2-Phospho-D-glycerate <=> Phosphoenolpyruvate. 2-Phospho-D-glycerate <=> Phosphoenolpyruvate + H2O (R00658, EC 4.2.1.11). Catalysed by enolase 1/2/3: SSDC_01895.
  Glycine => L-Serine. 5,10-Methylenetetrahydrofolate + Glycine + H2O <=> Tetrahydrofolate + L-Serine (R00945, EC 2.1.2.1). Catalysed by glycine hydroxymethyltransferase: glyA (SSDC_01580).
  Glycine => Ammonia. Glycine + Tetrahydrofolate + NAD+ <=> 5,10-Methylenetetrahydrofolate + Ammonia + CO2 + NADH + H+ (R01221, EC 1.4.1.27). Catalysed by dihydrolipoyl dehydrogenase: odhL.
  10-Formyltetrahydrofolate => 5,10-Methenyltetrahydrofolate. 5,10-Methenyltetrahydrofolate + H2O <=> 10-Formyltetrahydrofolate + H+ (R01655, EC 3.5.4.9). Catalysed by methylenetetrahydrofolate dehydrogenase (NADP+) / methenyltetrahydrofolate cyclohydrolase: folD (SSDC_00745).
  5,10-Methenyltetrahydrofolate => 5,10-Methylenetetrahydrofolate. 5,10-Methylenetetrahydrofolate + NADP+ <=> 5,10-Methenyltetrahydrofolate + NADPH (R01220, EC 1.5.1.5). Catalysed by methylenetetrahydrofolate dehydrogenase (NADP+) / methenyltetrahydrofolate cyclohydrolase: folD.
  (S)-Malate <=> Pyruvate + CO2. (S)-Malate + NADP+ <=> Pyruvate + CO2 + NADPH + H+ (R00216, EC 1.1.1.40). Catalysed by malate dehydrogenase (oxaloacetate-decarboxylating)(NADP+): maeB (SSDC_01390).
  Dihydrolipoylprotein => Lipoylprotein. Dihydrolipoylprotein + NAD+ <=> Lipoylprotein + NADH + H+ (R03815, EC 1.8.1.4). Catalysed by dihydrolipoyl dehydrogenase: odhL.
  2-Oxoglutarate <=> L-Glutamate. L-Glutamate + NADP+ + H2O <=> 2-Oxoglutarate + Ammonia + NADPH + H+ (R00248, EC 1.4.1.3). Catalysed by glutamate dehydrogenase (NAD(P)+): gdhA (SSDC_01365).
  (Z)-But-2-ene-1,2,3-tricarboxylate <=> (2S,3R)-3-Hydroxybutane-1,2,3-tricarboxylate. (2S,3R)-3-Hydroxybutane-1,2,3-tricarboxylate <=> (Z)-But-2-ene-1,2,3-tricarboxylate + H2O (R04425, EC 4.2.1.99). Catalysed by aconitate hydratase A / 2-methylisocitrate dehydratase: acnA.
  Pyruvate => Acetyl-CoA. Pyruvate + CoA + NAD+ <=> Acetyl-CoA + CO2 + NADH + H+ (R00209, EC 1.2.1.104). Catalysed by pyruvate dehydrogenase E1 component: aceE (SSDC_00900); dihydrolipoyl dehydrogenase: odhL; pyruvate dehydrogenase E2 component (dihydrolipoyllysine-residue acetyltransferase): aceF (SSDC_00905).
  2-Oxoglutarate => Succinyl-CoA. 2-Oxoglutarate + CoA + NAD+ <=> Succinyl-CoA + CO2 + NADH + H+ (R08549, EC 1.2.1.105). Catalysed by 2-oxoglutarate dehydrogenase E1 component: sucA; dihydrolipoyl dehydrogenase: odhL; 2-oxoglutarate dehydrogenase E2 component (dihydrolipoamide succinyltransferase): sucB.

[Modules complete in this genome]
  Citrate cycle, first carbon oxidation, oxaloacetate => 2-oxoglutarate (M00010)
  Citrate cycle, second carbon oxidation, 2-oxoglutarate => oxaloacetate (M00011)
  Citrate cycle (TCA cycle, Krebs cycle) (M00009)
  Pyruvate oxidation, pyruvate => acetyl-CoA (M00307)
